Glyoxylate and dicarboxylate metabolism in Streptococcus sp. 1643
Subsystem of 2576376.3 (emmamglass/PATHGENN), a genome-scale metabolic model of Streptococcus sp. 1643. It holds 3 reactions and 5 genes.
The model file names no subsystems; reactions are grouped by the subsystem or pathway that their identifiers have in BiGG, VMH, KEGG or MetaCyc, so a group may be only a fragment of its pathway.
The model names genes by KEGG entries, such as hdl:HALDL1_14705. These are probably homologs, not this organism's own genes.

1. Formyltetrahydrofolate Hydrolase (rxn32194_c), EC 3.5.1.10
   10-Formyltetrahydrofolate + H2O <=> Formate + Tetrahydrofolate + H+  (cytosol)
   Genes: hdl:HALDL1_14705

2. Aminomethyltransferase (rxn19763_c), EC 1.4.4.2, 1.8.1.4, 2.1.2.10
   NAD + Glycine + Tetrahydrofolate <=> NADH + CO2 + NH3 + 5-10-Methylenetetrahydrofolate  (cytosol)
   Genes: sor:SOR_0990

3. Phosphoglycolate Phosphatase, Glyoxysomal (rxn35247_c), EC 3.1.3.18
   2-Phosphoglycolate + H2O => Glycolate + Phosphate  (cytosol)
   Genes: jab:VN23_03155 or tdf:H9L22_16180 or sor:SOR_1859

Genes: hdl:HALDL1_14705, jab:VN23_03155, tdf:H9L22_16180, sor:SOR_1859, sor:SOR_0990